Pathway: Glycolysis / Gluconeogenesis - Chlamydia trachomatis RC-J/953
KEGG pathway cthj00010
Organism: Chlamydia trachomatis RC-J/953 (Prokaryotes > Bacteria > Chlamydiota > Chlamydia)
Derived from the reference map by orthology, which does not show that the pathway is active here.
Class: Metabolism > Carbohydrate metabolism

Glycolysis is the process of converting glucose into pyruvate and generating small amounts of ATP (energy) and NADH (reducing power). It is a central pathway that produces important precursor metabolites: six-carbon compounds of glucose-6P and fructose-6P and three-carbon compounds of glycerone-P, glyceraldehyde-3P, glycerate-3P, phosphoenolpyruvate, and pyruvate. Acetyl-CoA, another important precursor metabolite, is produced by oxidative decarboxylation of pyruvate. When the enzyme genes of this pathway are examined in completely sequenced genomes, the reaction steps of three-carbon compounds from glycerone-P to pyruvate form a conserved core module, which is found in almost all organisms and which sometimes contains operon structures in bacterial genomes. Gluconeogenesis is a synthesis pathway of glucose from noncarbohydrate precursors. It is essentially a reversal of glycolysis with minor variations of alternative paths.

Glycolysis, core module involving three-carbon compounds (module M00002, complete in this genome)
1) Glycerone phosphate <=> D-Glyceraldehyde 3-phosphate. D-Glyceraldehyde 3-phosphate <=> Glycerone phosphate (R01015, EC 5.3.1.1). Catalysed by triosephosphate isomerase (TIM): tpiA (CTRC953_01685).
2) D-Glyceraldehyde 3-phosphate <=> 3-Phospho-D-glyceroyl phosphate. D-Glyceraldehyde 3-phosphate + Orthophosphate + NAD+ <=> 3-Phospho-D-glyceroyl phosphate + NADH + H+ (R01061, EC 1.2.1.12). Catalysed by glyceraldehyde 3-phosphate dehydrogenase (phosphorylating): CTRC953_02660.
3) 3-Phospho-D-glyceroyl phosphate <=> 3-Phospho-D-glycerate. ATP + 3-Phospho-D-glycerate <=> ADP + 3-Phospho-D-glyceroyl phosphate (R01512, EC 2.7.2.3). Catalysed by phosphoglycerate kinase: pgk (CTRC953_03655).
4) 3-Phospho-D-glycerate <=> 2-Phospho-D-glycerate. 2-Phospho-D-glycerate <=> 3-Phospho-D-glycerate (R01518, EC 5.4.2.11). Catalysed by 2,3-bisphosphoglycerate-dependent phosphoglycerate mutase: CTRC953_03805.
5) 2-Phospho-D-glycerate <=> Phosphoenolpyruvate. 2-Phospho-D-glycerate <=> Phosphoenolpyruvate + H2O (R00658, EC 4.2.1.11). Catalysed by enolase 1/2/3: eno (CTRC953_03080).
6) Phosphoenolpyruvate => Pyruvate. ATP + Pyruvate <=> ADP + Phosphoenolpyruvate (R00200, EC 2.7.1.40). Catalysed by pyruvate kinase: CTRC953_01710.

Pyruvate oxidation, pyruvate => acetyl-CoA (module M00307, complete in this genome)
1) Pyruvate + Thiamin diphosphate => 2-(alpha-Hydroxyethyl)thiamine diphosphate. Pyruvate + Thiamin diphosphate <=> 2-(alpha-Hydroxyethyl)thiamine diphosphate + CO2 (R00014, EC 1.2.4.1). Catalysed by pyruvate dehydrogenase E1 component subunit alpha: CTRC953_01260; pyruvate dehydrogenase E1 component subunit beta: CTRC953_01265.
2) 2-(alpha-Hydroxyethyl)thiamine diphosphate + Enzyme N6-(lipoyl)lysine <=> [Dihydrolipoyllysine-residue acetyltransferase] S-acetyldihydrolipoyllysine + Thiamin diphosphate (R03270, EC 1.2.4.1). Catalysed by pyruvate dehydrogenase E1 component subunit alpha: CTRC953_01260; pyruvate dehydrogenase E1 component subunit beta: CTRC953_01265.
3) [Dihydrolipoyllysine-residue acetyltransferase] S-acetyldihydrolipoyllysine <=> Acetyl-CoA + Enzyme N6-(dihydrolipoyl)lysine. Acetyl-CoA + Enzyme N6-(dihydrolipoyl)lysine <=> CoA + [Dihydrolipoyllysine-residue acetyltransferase] S-acetyldihydrolipoyllysine (R02569, EC 2.3.1.12). Catalysed by pyruvate dehydrogenase E2 component (dihydrolipoyllysine-residue acetyltransferase): CTRC953_01270.
Alternative to steps 1-3: Pyruvate => Acetyl-CoA. Pyruvate + CoA + NAD+ <=> Acetyl-CoA + CO2 + NADH + H+ (R00209, EC 1.2.1.104). Catalysed by pyruvate dehydrogenase E1 component subunit alpha: CTRC953_01260; pyruvate dehydrogenase E1 component subunit beta: CTRC953_01265; dihydrolipoyl dehydrogenase: CTRC953_02930; pyruvate dehydrogenase E2 component (dihydrolipoyllysine-residue acetyltransferase): CTRC953_01270.
4) Enzyme N6-(dihydrolipoyl)lysine <=> Enzyme N6-(lipoyl)lysine. Enzyme N6-(dihydrolipoyl)lysine + NAD+ <=> Enzyme N6-(lipoyl)lysine + NADH + H+ (R07618, EC 1.8.1.4). Catalysed by dihydrolipoyl dehydrogenase: CTRC953_02930.

Glycolysis (Embden-Meyerhof pathway), glucose => pyruvate (module M00001, partly present)
1) alpha-D-Glucose => alpha-D-Glucose 6-phosphate. Reaction R01786 or R02189 or R09085. No gene is listed for this step.
2) alpha-D-Glucose 6-phosphate <=> D-Fructose 6-phosphate (R13199, EC 5.3.1.9). Catalysed by glucose-6-phosphate isomerase: pgi (CTRC953_01960).
3) D-Fructose 6-phosphate => D-Fructose 1,6-bisphosphate. ATP + D-Fructose 6-phosphate <=> ADP + D-Fructose 1,6-bisphosphate (R00756, EC 2.7.1.11). Catalysed by 6-phosphofructokinase 1: CTRC953_01055.
4) D-Fructose 1,6-bisphosphate <=> Glycerone phosphate + D-Glyceraldehyde 3-phosphate (R01068, EC 4.1.2.13). Catalysed by fructose-bisphosphate aldolase, class I: CTRC953_01105.
5) Glycerone phosphate <=> D-Glyceraldehyde 3-phosphate. Reaction R01015 (tpiA), as in step 1 of module M00002.
6) D-Glyceraldehyde 3-phosphate <=> 3-Phospho-D-glyceroyl phosphate. Reaction R01061 (CTRC953_02660), as in step 2 of module M00002.
7) 3-Phospho-D-glyceroyl phosphate <=> 3-Phospho-D-glycerate. Reaction R01512 (pgk), as in step 3 of module M00002.
8) 3-Phospho-D-glycerate <=> 2-Phospho-D-glycerate. Reaction R01518 (CTRC953_03805), as in step 4 of module M00002.
9) 2-Phospho-D-glycerate <=> Phosphoenolpyruvate. Reaction R00658 (eno), as in step 5 of module M00002.
10) Phosphoenolpyruvate => Pyruvate. Reaction R00200 (CTRC953_01710), as in step 6 of module M00002.

Gluconeogenesis, oxaloacetate => fructose-6P (module M00003, partly present)
1) Oxaloacetate => Phosphoenolpyruvate. GTP + Oxaloacetate <=> GDP + Phosphoenolpyruvate + CO2 (R00431, EC 4.1.1.32). Catalysed by phosphoenolpyruvate carboxykinase (GTP): CTRC953_03745. Alternatively: ITP + Oxaloacetate <=> IDP + Phosphoenolpyruvate + CO2 (R00726, EC 4.1.1.32). Catalysed by phosphoenolpyruvate carboxykinase (GTP): CTRC953_03745.
2) Phosphoenolpyruvate <=> 2-Phospho-D-glycerate. Reaction R00658 (eno), as in step 5 of module M00002.
3) 2-Phospho-D-glycerate <=> 3-Phospho-D-glycerate. Reaction R01518 (CTRC953_03805), as in step 4 of module M00002.
4) 3-Phospho-D-glycerate <=> 3-Phospho-D-glyceroyl phosphate. Reaction R01512 (pgk), as in step 3 of module M00002.
5) 3-Phospho-D-glyceroyl phosphate <=> D-Glyceraldehyde 3-phosphate. Reaction R01061 (CTRC953_02660), as in step 2 of module M00002.
6) D-Glyceraldehyde 3-phosphate <=> Glycerone phosphate. Reaction R01015 (tpiA), as in step 1 of module M00002.
7) Glycerone phosphate + D-Glyceraldehyde 3-phosphate <=> D-Fructose 1,6-bisphosphate. Reaction R01068 (CTRC953_01105), as in step 4 of module M00001.
8) D-Fructose 1,6-bisphosphate => D-Fructose 6-phosphate. Reaction R00762. No gene is listed for this step.

Further reactions
alpha-D-Glucose 6-phosphate <=> beta-D-Glucose 6-phosphate (R02739, EC 5.3.1.9). Catalysed by glucose-6-phosphate isomerase: pgi.
alpha-D-Glucose 6-phosphate <=> beta-D-Fructose 6-phosphate (R02740, EC 5.3.1.9). Catalysed by glucose-6-phosphate isomerase: pgi.
D-Fructose 6-phosphate <=> D-Fructose 1,6-bisphosphate. Diphosphate + D-Fructose 6-phosphate <=> Orthophosphate + D-Fructose 1,6-bisphosphate (R00764, EC 2.7.1.90). Catalysed by diphosphate-dependent phosphofructokinase: CTRC953_01065.

Modules complete in this genome
Glycolysis, core module involving three-carbon compounds (M00002)
Pyruvate oxidation, pyruvate => acetyl-CoA (M00307)
